626522.11 (emmamglass/ProbioticsAndWomensHealth): Pyruvate metabolism
Organism: Alloprevotella tannerae ATCC 51259
6 reactions and 9 genes.
The model file names no subsystems; reactions are grouped by the subsystem or pathway that their identifiers have in BiGG, VMH, KEGG or MetaCyc, so a group may be only a fragment of its pathway.
Gene identifiers with a prefix, such as alq:C7Y71_010210, appear to be sequence matches in KEGG and can belong to other species.

1. Malate Dehydrogenase (Oxaloacetate Decarboxylating) (Nadp+) (rxn27983_c), EC 1.1.1.40
   L-Malate + NADP <=> Pyruvate + NADPH + CO2  (cytosol)
   Genes: alq:C7Y71_010210

2. NTP:pyruvate O2-phosphotransferase (rxn01667_c), EC 2.7.1.40
   NTP + Pyruvate <=> NDP + Phosphoenolpyruvate + H+  (cytosol)
   Genes: bcel:BcellWH2_03137

3. Pyruvate Formate Lyase (rxn34258_c), EC 2.3.1.54
   CoA + Pyruvate <=> Acetyl-CoA + Formate  (cytosol)
   Genes: pfus:ADJ77_13040

4. Ppdk (rxn20655_c), EC 2.7.9.1
   ATP + Phosphate + Pyruvate => PPi + AMP + Phosphoenolpyruvate + 2 H+  (cytosol)
   Genes: alq:C7Y71_000745

5. (R)-S-Lactoylglutathione methylglyoxal-lyase (isomerizing) (rxn38132_c), EC 4.4.1.5
   (R)-S-Lactoylglutathione <=> GSH + 2-Oxopropanal  (cytosol)
   Genes: osp:Odosp_2941 or nde:NIDE0597

6. Glyoxalase Ii (rxn33079_c), EC 3.1.2.6
   H2O + (R)-S-Lactoylglutathione <=> D-Lactate + GSH + H+  (cytosol)
   Genes: vim:GWK91_07235 or alq:C7Y71_011730 or pact:CA264_09160